A KEGG organism pathway
Organism: Listeria monocytogenes HCC23 (serotype 4a) (Prokaryotes > Bacteria > Bacilli > Listeria)
Derived from the reference map by orthology, which does not show that the pathway is active here.

Reactions
L-Asparagine => L-Aspartate. L-Asparagine + H2O <=> L-Aspartate + Ammonia (R00485, EC 3.5.1.1). Catalysed by L-asparaginase: LMHCC_0616.
Dhurrin => (S)-4-Hydroxymandelonitrile. Dhurrin + H2O <=> (S)-4-Hydroxymandelonitrile + beta-D-Glucose (R10035, EC 3.2.1.21). Catalysed by beta-glucosidase: LMHCC_0836, LMHCC_2741; beta-glucosidase: LMHCC_2264.
Glycine <=> L-Serine. 5,10-Methylenetetrahydrofolate + Glycine + H2O <=> Tetrahydrofolate + L-Serine (R00945, EC 2.1.2.1). Catalysed by glycine hydroxymethyltransferase: glyA (LMHCC_0058).
Prunasin => Mandelonitrile. Prunasin + H2O <=> Mandelonitrile + D-Glucose (R02558, EC 3.2.1.21). Catalysed by beta-glucosidase: LMHCC_0836, LMHCC_2741; beta-glucosidase: LMHCC_2264.
Amygdalin => Prunasin. Prunasin + D-Glucose <=> Amygdalin + H2O (R02985, EC 3.2.1.21). Catalysed by beta-glucosidase: LMHCC_0836, LMHCC_2741; beta-glucosidase: LMHCC_2264.
Lotaustralin => (2R)-2-Hydroxy-2-methylbutanenitrile. Lotaustralin + H2O <=> (2R)-2-Hydroxy-2-methylbutanenitrile + beta-D-Glucose (R10039, EC 3.2.1.21). Catalysed by beta-glucosidase: LMHCC_0836, LMHCC_2741; beta-glucosidase: LMHCC_2264.
Linamarin => Acetone cyanohydrin. Linamarin + H2O <=> Acetone cyanohydrin + beta-D-Glucose (R10040, EC 3.2.1.21). Catalysed by beta-glucosidase: LMHCC_0836, LMHCC_2741; beta-glucosidase: LMHCC_2264.

The pathway described above: Cyanoamino acid metabolism - Listeria monocytogenes HCC23 (serotype 4a)
KEGG pathway lmh00460
Class: Metabolism > Metabolism of other amino acids
